One subsystem of reduced_model_S9 (LewisLabUCSD/iCHO3K), a genome-scale metabolic model of an organism or community that the file does not name: 118 reactions and 535 genes.

reaction | equation | compartment | EC | gene rule | PMID
thiosulfate cyanide transsulfurase | H+ + thiosulfate + hydrogen cyanide ⇌ sulfurous acid + thiocyanate | mitochondrion | - | Tst | -
Cyanide sulfurtransferase, mitochondrial | thiosulfate + hydrogen cyanide ⇌ H+ + sulfite + thiocyanate | mitochondrion | 2.8.1.1 | Tst | -
oxalosuccinate carboxy-lyase | H+ + oxalatosuccinate(3-) ⇌ 2-oxoglutarate + co2 | cytosol | 1.1.1.42 | Idh1 or LOC100761102 | -
Pyruvate dehydrogenase (lipoamide) | pyruvate + H+ + lipoamide c8h15nos2 → co2 + s-acetyldihydrolipoamide | mitochondrion | 1.2.4.1 | Pdhx and (Pdha1 or LOC100772790) and Pdhb | -
Pyruvate dehydrogenase (dihydrolipoamide acetyltransferase) | CoA + s-acetyldihydrolipoamide → acetyl-coa + dihydrolipoamide c8h17nos2 | mitochondrion | 2.3.1.12, 2.3.1.168 | Dlat | -
Oxoglutarate dehydrogenase (dihydrolipoamide S-succinyltransferase) | succinyl-coa + dihydrolipoamide c8h17nos2 ⇌ CoA + s-succinyldihydrolipoamide | mitochondrion | 2.3.1.61 | Dlst | -
2-oxoglutarate dehydrogenase E1 component | lipoamide c8h15nos2 + 3-carboxy-1-hydroxypropyl-thpp ⇌ thiamine diphosphate + s-succinyldihydrolipoamide | mitochondrion | 1.2.4.2 | Ogdh or Ogdhl or Dhtkd1 | -
2-oxoglutarate dehydrogenase E1 component | H+ + 2-oxoglutarate + thiamine diphosphate → co2 + 3-carboxy-1-hydroxypropyl-thpp | mitochondrion | 1.2.4.2 | Ogdh or Ogdhl or Dhtkd1 | -
isocitrate dehydrogenase (NAD) | NAD+ + isocitrate ⇌ H+ + NADH + oxalatosuccinate(3-) | mitochondrion | - | Idh3a and Idh3b and Idh3g | -
oxalosuccinate carboxy-lyase (mitochondrial) | H+ + oxalatosuccinate(3-) ⇌ 2-oxoglutarate + co2 | mitochondrion | 1.1.1.42 | Idh2 or LOC100764431 | -
2-oxoglutarate:[dihydrolipoyllysine-residue succinyltransferase]-lipoyllysine 2-oxidoreductase (decarboxylating, acceptor-succinylating) EC:1.2.4.2 | H+ + 2-oxoglutarate + lipoamide c8h15nos2 → co2 + s-succinyldihydrolipoamide | mitochondrion | 1.2.4.2 | Ogdh | -
Isocitrate:NADP+ oxidoreductase (decarboxylating) Citrate cycle (TCA cycle) EC:1.1.1.42 | NADP+ + isocitrate ⇌ H+ + NADPH + oxalatosuccinate(3-) | mitochondrion | 1.1.1.42 | Idh1 or Idh2 | -
Citrate oxaloacetate-lyase ((pro-3S)-CH2COO- -->acetate) Citrate cycle (TCA cycle) EC:4.1.3.6 | citrate → oxaloacetate + acetate | mitochondrion | 4.1.3.6 | Clybl | -
Glyceraldehyde oxidoreductase (NADP), mitochondrial | NADP+ + glycerol → H+ + NADPH + d-glyceraldehyde | mitochondrion | 1.1.1.2, 1.1.1.21, 1.1.1.372 | Akr1a1 or Akr1b1 | -
Alcohol dehydrogenase (glycerol), mitochondria | h2o + NAD+ + d-glyceraldehyde → 2 H+ + NADH + d-glycerate | mitochondrion | 1.2.1.3 | LOC100757658 or Aldh2 or Aldh1b1 or Aldh9a1 or Aldh7a1 | -
ATP:(R)-glycerate 3-phosphotransferase Glycine, serine and threonine metabolism EC:2.7.1.31 | atp c10h12n5o13p3 + d-glycerate → H+ + adp c10h12n5o10p2 + 3-phospho-d-glycerate | mitochondrion | 2.7.1.31 | Glyctk | -
Aconitate decarboxylase | co2 + itaconate c5h4o4 ⇌ H+ + cis-aconitate | mitochondrion | - | Acod1 | -
2-Amino-4-hydroxy-6-(erythro-1,2,3-trihydroxypropyl) dihydropteridine triphosphate 7,8-8,9-dihydrolase | 4 H+ + h2o + 2-amino-4-hydroxy-6-(erythro-1,2,3-trihydroxypropyl)dihydropteridine triphosphate ⇌ 2,5-diamino-6-(5-triphosphoryl-3,4-trihydroxy-2-oxopentyl)- amino-4-oxopyrimidine | cytosol | - | - | -
GTP 7,8-8,9-dihydrolase | 4 H+ + 2,5-diaminopyrimidine nucleoside triphosphate ⇌ 2,5-diamino-6-(5-triphosphoryl-3,4-trihydroxy-2-oxopentyl)- amino-4-oxopyrimidine | cytosol | - | Ca5a or Ca5b or LOC100752607 or Ca6 or Ca9 or Ca4 or Ca14 or LOC100761433 or Ca8 or Ca7 or Ca13 or Ca1 or Ca12 or Ca3 or Ca2 | -
alcohol dehydrogenase (methanol) | NAD+ + methanol ⇌ H+ + NADH + formaldehyde | cytosol | 1.1.1.244 | LOC100767633 or LOC100756617 or LOC100760081 or LOC100767061 or Adh7 or Adh5 or Adhfe1 or LOC100773005 | -
S-(hydroxymethyl)glutathione synthase | reduced glutathione + formaldehyde ⇌ s-(hydroxymethyl)glutathione(1-) | cytosol | - | - | -
S-(hydroxymethyl)glutathione dehydrogenase | NAD+ + s-(hydroxymethyl)glutathione(1-) ⇌ H+ + NADH + s-formylglutathione | cytosol | - | Adh5 | -
ATPase | h2o + atp c10h12n5o13p3 → H+ + adp c10h12n5o10p2 + phosphate | peroxisome | - | Atad1 | -
catalase A, peroxisomal | 2 hydrogen peroxide → 2 h2o + o2 | peroxisome | 1.11.1.21, 1.11.1.6 | Cat | -
Deoxyhypusine Synthase | spermidine + l-lysinium(1+) ⇌ 2 H+ + 1 3 diaminopropane c3h12n2 + deoxyhypusine | cytosol | - | Dhps | -
DNA (cytosine-5-)-methyltransferase | s-adenosyl-l-methionine + dna cytosine ⇌ s-adenosyl-l-homocysteine + dna 5-methylcytosine + H+ | nucleus | 2.1.1.37 | LOC100760192 or LOC100751727 | -
flavin reductase (NADPH) | H+ + NADPH + FAD → NADP+ + FADH2 | cytosol | 1.5.1.30, 1.5.1.45 | Blvrb or Blvra | -
NADH:ferricytochrome-b5 oxidoreductase | NADH + 2 ferricytochrome b5 → H+ + NAD+ + 2 ferrocytochrome b5 | endoplasmic reticulum | - | LOC100773531 or LOC100752211 or LOC100765093 | -
NADPH:ferricytochrome-b5 oxidoreductase | NADPH + 2 ferricytochrome b5 → H+ + NADP+ + 2 ferrocytochrome b5 | endoplasmic reticulum | - | LOC100760537 | -
Ferric-chelate reductase | NADH + 2 iron (fe3+) → H+ + NAD+ + 2 iron (fe2+) | cytosol | - | Frrs1 | -
Transferred to 1.3.1.30 And 1.3.1.22 | NADP+ + 5alpha-pregnane-3,20-dione ⇌ H+ + NADPH + prgstrn c | cytosol | - | Srd5a1 or Srd5a2 or Srd5a3 | -
Ferredoxin:NADP+ Oxidoreductase | H+ + NADP+ + 2 reduced ⇌ NADPH + 2 oxidized | mitochondrion | - | Fdxr | -
Propanoate:CoA Synthase | atp c10h12n5o13p3 + 2 H+ + propionate (n-c3:0) → diphosphate + propinol adenylate | cytosol | - | Acss2 or Aacs | -
Propinol adenylate:CoA ligase (AMP-forming) | CoA + propinol adenylate ⇌ amp c10h12n5o7p + 2 H+ + propanoyl-coa | cytosol | - | Acss2 or Aacs | -
Propanoate:CoA Synthase, mitochondrial | 2 H+ + atp c10h12n5o13p3 + propionate (n-c3:0) → diphosphate + propinol adenylate | mitochondrion | - | Acss2 or Aacs | -
Propinol adenylate:CoA ligase (AMP-forming) | CoA + propinol adenylate ⇌ 2 H+ + propanoyl-coa + amp c10h12n5o7p | mitochondrion | - | Acss2 or Aacs | -
Propanoyl Coenzyme A: (Acceptor) 2, 3-Oxidoreductase | ubiquinone-10 + propanoyl-coa → ubiquinol-10 + acryloyl-coa(4-) | mitochondrion | - | Acadm | -
inorganic triphosphatase | h2o + inorganic triphosphate → H+ + diphosphate + phosphate | cytosol | 3.6.1.25 | - | -
inorganic diphosphatase, endoplasmic reticulum | h2o + diphosphate → H+ + 2 phosphate | endoplasmic reticulum | 3.6.1.1 | G6pc2 or G6pc3 or G6pc1 | -
inorganic diphosphatase, nuclear | h2o + diphosphate → H+ + 2 phosphate | nucleus | 3.6.1.1 | Lhpp | -
Peroxidase (multiple substrates) | hydrogen peroxide + methanol → 2 h2o + formaldehyde | cytosol | 1.11.1.21, 1.11.1.6, 1.11.1.7 | Prdx6 or Epx | -
R group phosphotase 1 | atp c10h12n5o13p3 + CoA + rtotal c → amp c10h12n5o7p + diphosphate + rtotalcoa c | cytosol | - | - | -
R group phosphotase 3 | atp c10h12n5o13p3 + CoA + r total 3 position → amp c10h12n5o7p + diphosphate + rtotal3coa c | cytosol | - | - | -
Succinyl Coenzyme A:Glycine C-Succinyl-Transferase (Decarboxylating) | glycine + succinyl-coa ⇌ CoA + 2-amino-3-oxoadipate | mitochondrion | - | Alas1 or Alas2 | -
Succinyl Coenzyme A:Glycine C-Succinyl-Transferase (Decarboxylating) | H+ + 2-amino-3-oxoadipate ⇌ co2 + 5-amino-4-oxopentanoate | mitochondrion | - | Alas1 or Alas2 | -
citrate hydro-lyase Citrate cycle (TCA cycle) / Glyoxylate and dicarboxylate metabolism EC:4.2.1.4 | citrate ⇌ h2o + cis-aconitate(3-); (1z)-prop-1-ene-1,2,3-tricarboxylat | mitochondrion | - | Aco2 or Aco1 | -
isocitrate hydro-lyase Citrate cycle (TCA cycle) / Glyoxylate and dicarboxylate metabolism EC:4.2.1.3 | isocitrate ⇌ h2o + cis-aconitate(3-); (1z)-prop-1-ene-1,2,3-tricarboxylat | mitochondrion | - | Aco2 or Aco1 | -
Propanoate:CoA ligase (AMP-forming) Propanoate metabolism EC:6.2.1.1 EC:6.2.1.17 | atp c10h12n5o13p3 + 2 H+ + propionate (n-c3:0) → diphosphate + propinol adenylate | cytosol | - | Acss3 or Acss2 or Acss1 | -
Propanoate:CoA ligase (AMP-forming) Propanoate metabolism EC:6.2.1.1 EC:6.2.1.17 | 2 H+ + atp c10h12n5o13p3 + propionate (n-c3:0) → diphosphate + propinol adenylate | mitochondrion | - | Acss3 or Acss2 or Acss1 | -
Lactose 6-phosphate galactohydrolase | h2o + lactose-6p ⇌ phosphate + lactose c12h22o11 | extracellular space | - | Glb1 | -
Alcohol dehydrogenase (glycerol) | h2o + NAD+ + d-glyceraldehyde → 2 H+ + NADH + d-glycerate | cytosol | - | LOC100757658 or Aldh2 or Aldh1b1 or Aldh9a1 or Aldh7a1 | -
Phosphofructokinase (s7p) | atp c10h12n5o13p3 + sedoheptulose 7-phosphate → H+ + adp c10h12n5o10p2 + sedoheptulose 1,7-bisphosphate(4-) | cytosol | - | Pfkp or Pfkl or Pfkm | -
Sedoheptulose 1,7-bisphosphate:D-glyceraldehyde-3-phosphate-lyase | sedoheptulose 1,7-bisphosphate(4-) ⇌ dihydroxyacetone phosphate + d-erythrose 4-phosphate | cytosol | - | Aldoa or Aldob or Aldoc | -
Phosphofructokinase (s7p:UTP) | Uridine 5'-triphosphate + sedoheptulose 7-phosphate → H+ + udp c9h11n2o12p2 + sedoheptulose 1,7-bisphosphate(4-) | cytosol | - | Pfkp or Pfkl or Pfkm | -
Isocitrate:NADP+ oxidoreductase (decarboxylating) Citrate cycle (TCA cycle) EC:1.1.1.42 | isocitrate + NADP+ ⇌ H+ + NADPH + oxalatosuccinate(3-) | peroxisome | 1.1.1.42 | Idh1 or Idh2 | -
oxalosuccinate carboxy-lyase (peroxisomal) | H+ + oxalatosuccinate(3-) ⇌ 2-oxoglutarate + co2 | peroxisome | 1.1.1.42 | Idh1 or LOC100761102 | -
Aldehyde:NADP+ oxidoreductase Phenylalanine metabolism EC:1.2.1.5 | h2o + NADP+ + phenylacetaldehyde ⇌ 2 H+ + NADPH + phenylacetic acid | mitochondrion | 1.2.1.19, 1.2.1.5 | Aldh1b1 or Aldh2 or Aldh4a1 or Aldh5a1 or Aldh6a1 or LOC100755596 or LOC100757371 or Aldh1a3 | -
Aldehyde dehydrogenase (phenylacetaldehyde, NAD) | h2o + NAD+ + phenylacetaldehyde ⇌ 2 H+ + NADH + phenylacetic acid | mitochondrion | 1.2.1.39, 1.2.1.5 | Aldh1a3 or LOC100755596 or LOC100761706 or LOC100768654 or LOC100757658 or LOC100757371 or LOC100768367 or Aldh7a1 or Aldh9a1 or Aldh3b2 or Aldh1a2 or LOC100756470 or Aldh8a1 | -
Galactosylglycerol galactohydrolase | h2o + galactosylglycerol ⇌ d-galactose + glycerol | extracellular space | 3.2.1.22 | Gla | -
D-Galactosyl-N-acetyl-D-galactosaminyl-(N-acetylneuraminyl)-D- galactosyl-D-glucosylceramide galactohydrolase EC:3.2.1.23 | h2o + gm1-pool ⇌ d-galactose + gm2-pool | extracellular space | - | Glb1 | -
(5-Glutamyl)-peptide:amino-acid 5-glutamyltransferase | H+ + l-glutamate(1-) + 3-Cyano-L-alanine ⇌ h2o + gamma-glutamyl-beta-cyanoalanine | extracellular space | 2.3.2.2 | Ggt1 or Ggt5 or Ggt6 or Ggt7 | -
(5-Glutamyl)-peptide:amino-acid 5-glutamyltransferase | H+ + l-glutamate(1-) + 3-Cyano-L-alanine ⇌ co2 + h2o + gamma-glutamyl-3-aminopropiononitrile | extracellular space | 2.3.2.2 | Ggt1 or Ggt5 or Ggt6 or Ggt7 | -
(S)-3-Hydroxyhexadecanoyl-CoA hydro-lyase Fatty acid elongation in mitochondria / Fatty acid metabolism EC:4.2.1.17 | h2o + trans-hexadec-2-enoyl-coa → 3-hydroxyhexadecanoylcoa | mitochondrion | - | Hadha and Ehhadh and Echs1 | -
3-Ketolactose galactohydrolase | h2o + 3-ketolactose ⇌ d-glucose + 3-keto-beta-d-galactose | extracellular space | 3.2.1.23 | Glb1 | -
3,4-Dihydroxymandelaldehyde:NAD+ oxidoreductase Tyrosine metabolism EC:1.2.1.5 | h2o + NAD+ + 3,4-dihydroxymandelaldehyde ⇌ 2 H+ + NADH + 3,4-dihydroxymandelate | mitochondrion | 1.2.1.5 | Aldh2 or LOC100757371 or Aldh1b1 or LOC100755596 or Aldh1a3 | -
3,4-Dihydroxymandelaldehyde:NADP+ oxidoreductase Tyrosine metabolism EC:1.2.1.5 | h2o + NADP+ + 3,4-dihydroxymandelaldehyde ⇌ 2 H+ + NADPH + 3,4-dihydroxymandelate | mitochondrion | 1.2.1.5 | LOC100755596 or LOC100757371 or Aldh3b2 or Aldh1a3 | -
3-Methoxy-4-hydroxyphenylacetaldehyde:NAD+ oxidoreductase | h2o + NAD+ + 3-methoxy-4-hydroxyphenylacetaldehyde ⇌ 2 H+ + NADH + homovanillate | mitochondrion | 1.2.1.5 | LOC100755596 or LOC100757371 or Aldh3b2 or Aldh1a3 | -
3-Methoxy-4-hydroxyphenylacetaldehyde:NADP+ oxidoreductase Tyrosine metabolism EC:1.2.1.5 | h2o + NADP+ + 3-methoxy-4-hydroxyphenylacetaldehyde ⇌ 2 H+ + NADPH + homovanillate | mitochondrion | - | Aldh2 or LOC100757371 or Aldh1b1 or LOC100755596 or Aldh1a3 | -
3-Methoxy-4-hydroxyphenylglycolaldehyde:NAD+ oxidoreductase Tyrosine metabolism EC:1.2.1.5 | h2o + NAD+ + 3-methoxy-4-hydroxyphenylglycolaldehyde ⇌ 2 H+ + NADH + 3-methoxy-4-hydroxymandelate | mitochondrion | 1.2.1.5 | Aldh2 or LOC100757371 or Aldh1b1 or LOC100755596 or Aldh1a3 | -
3-Methoxy-4-hydroxyphenylglycolaldehyde:NADP+ oxidoreductase Tyrosine metabolism EC:1.2.1.5 | h2o + NADP+ + 3-methoxy-4-hydroxyphenylglycolaldehyde ⇌ 2 H+ + NADPH + 3-methoxy-4-hydroxymandelate | mitochondrion | 1.2.1.5 | Aldh2 or LOC100757371 or Aldh1b1 or LOC100755596 or Aldh1a3 | -
Uroporphyrinogen decarboxylase (uroporphyrinogen I) | 4 H+ + uroporphyrinogen i(8-) → 4 co2 + coproporphyrinogen i | extracellular space | - | Urod | -
Formamidopyrimidine nucleoside triphosphate 7,8-8,9-dihydrolase | h2o + formamidopyrimidine nucleoside triphosphate ⇌ 5 H+ + formate + 2,5-diaminopyrimidine nucleoside triphosphate | cytosol | 3.5.4.16 | Gch1 | -
3-Hydroxy-2-Methylpropanoyl Coenzyme A Hydrolase | h2o + 3-hydroxyisobutyryl coenzyme a → CoA + H+ + 3-hydroxy-2-methylpropanoate | mitochondrion | - | Hibch | -
L-Proline: (Acceptor) Oxidoreductase | l-proline + ubiquinol-10 ⇌ 5 H+ + 1-pyrroline-5-carboxylate + ubiquinone-10 | mitochondrion | - | Prodh | -
RE0383 | NADP+ + l-gulonate ⇌ H+ + NADPH + d-glucuronate | cytosol | - | Akr1a1 or Akr1b1 | -
RE0702 | H+ + hydrogen peroxide + thiocyanate ⇌ h2o + hypothiocyanite | cytosol | - | Lpo | -
RE0702 | H+ + hydrogen peroxide + thiocyanate ⇌ h2o + hypothiocyanite | extracellular space | - | Lpo or Epx | -
RE2154 | H+ + NADH + 5alpha-pregnane-3,20-dione ⇌ NAD+ + allopregnanolone | cytosol | 1.1 | - | -
RE2155 | H+ + NADH + o2 + allopregnanolone → h2o + NAD+ + 21-hydroxyallopregnanolone | cytosol | - | - | -
RE2513 | H+ + hydrogen peroxide + chloride ⇌ h2o + hypochlorous acid | cytosol | 1.11.2.2 | Tpo or Prdx6 | -
RE2541 | h2o + gama-cehc-glucuronide ⇌ H+ + d-glucuronate + gama-carboxyethyl-hydroxychroman | lysosome | - | Gusb | -
RE3381 | h2o + alpha-cehc-glucuronide ⇌ H+ + d-glucuronate + alpha-Cehc | lysosome | - | Gusb | -
NAD(P)H quinone dehydrogenase 1 | H+ + NADPH + ubiquinone-10 → NADP+ + ubiquinol-10 | cytosol | - | Txnrd1 or Nqo1 | -
NAD(P)H quinone dehydrogenase 2 | H+ + NADH + ubiquinone-10 → NAD+ + ubiquinol-10 | cytosol | - | Txnrd1 or Nqo1 | -
2-Oxoadipate:lipoamde 2-oxidoreductase(decarboxylating and acceptor-succinylating) | H+ + lipoamide c8h15nos2 + 2 oxoadipate c6h6o5 → co2 + s-glutaryldihydrolipoamide | mitochondrion | 1.2.4.2 | Ogdh or Ogdhl or Dhtkd1 | -
Glutaryl-CoA:dihydrolipoamide S-succinyltransferase Lysine degradation EC:2.3.1.61 | CoA + s-glutaryldihydrolipoamide → dihydrolipoamide c8h17nos2 + glutaryl coenzyme a | mitochondrion | 2.3.1.61 | Dlst | -
(S)-Methylmalonate semialdehyde:NAD+ oxidoreductase | h2o + NAD+ + 2-methyl-3-oxopropanoate ⇌ 2 H+ + NADH + methylmalonate | cytosol | 1.2.1.3 | LOC100757658 or Aldh2 or Aldh1b1 or Aldh9a1 or Aldh7a1 | -
(S)-Methylmalonate semialdehyde:oxygen oxidoreductase | h2o + o2 + 2-methyl-3-oxopropanoate → H+ + hydrogen peroxide + methylmalonate | cytosol | 1.2.3.1 | LOC100765484 or LOC113830655 | -
Spontaneous reaction | h2o + hydroxidodioxidosulfidosulfate(1-) → 2 H+ + sulfate + hydrosulfide | cytosol | - | - | -
[Pyruvate Dehydrogenase (Lipoamide)]-Phosphate Phosphohydrolase | h2o + [pyruvate dehydrogenase (acetyl-transferring)] phosphate → phosphate + [pyruvate dehydrogenase (acetyl-transferring)] | cytosol | - | Pdp1 or Pdp2 | -
ATP:[Pyruvate Dehydrogenase (Lipoamide)] Phosphotransferase | atp c10h12n5o13p3 + [pyruvate dehydrogenase (acetyl-transferring)] → H+ + adp c10h12n5o10p2 + [pyruvate dehydrogenase (acetyl-transferring)] phosphate | cytosol | - | Pdk4 or Pdk2 or Pdk3 or Pdk1 | -
Non-Specific Serine/Threonine Protein Kinase | atp c10h12n5o13p3 + protein → adp c10h12n5o10p2 + phosphoprotein | cytosol | - | Camkk1 or Prkar2b or Map3k14 or Map3k9 or Cdkl3 or Mark4 or Cdkl5 or Camk1g or Dyrk4 or Map4k3 or Clk1 or Prkch or Vrk2 or Map2k3 or Dapk2 or Trio or Mapk9 or Eif2ak2 or Cdk14 or Camk2b or Riok2 or Cdk17 or Wnk1 or Hipk2 or Pkn2 or Map2k4 or Slk or Prkcq or Cdk13 or LOC100756860 or Rock1 or Mast4 or Mapk6 or Tesk2 or Csnk2a2 or Map4k4 or LOC100773612 or Myo3b or Prkaca or Rps6ka6 or Speg or Mark2 or Stk10 or Map3k13 or Nuak1 or Mark3 or Map2k7 or Pak3 or Araf or Mok or Stk17b or Ulk2 or Map3k4 or Mast2 or Eif2ak1 or Nlk or Aurka or Mapkapk5 or Irak3 or Map3k20 or Trpm7 or Map3k1 or LOC100757928 or Srpk1 or Cdc7 or Mast3 or Mknk2 or Mapk1 or Cdkl1 or Vrk1 or Rps6ka5 or Sgk2 or Stk4 or Csnk2a1 or Pak5 or Riok3 or Pim2 or Cdk16 or Stk24 or Mapk3 or Sgk3 or Ripk2 or Ikbkb or Stk3 or Map4k1 or Dmpk or Vrk3 or Aurkc or Dyrk1b or Akt2 or Prkd2 or Mast1 or Cdk6 or Prkag2 or Limk1 or Tgfbr1 or Tesk1 or Mapk8 or Bmpr1a or Map3k8 or Prkar1a or LOC100771767 or LOC100754361 or Hipk3 or Camkk2 or Mak or Mapk14 or Stk38 or Cilk1 or Prpf4b or Ttk or Cert1 or Clk4 or Csnk1a1 or Prkar2a or Mapkapk3 or Acvr2b or Nek4 or Acvr1 or Stk16 or Pask or Stk25 or Prkd3 or Aak1 or Mark1 or Akt3 or Cdk18 or Nek2 or Rps6ka1 or Stk11 or Sgk1 or Trpm6 or Nek6 or Nek9 or Mastl or Acvr2a or Cit or Pkn1 or Cdk2 or Acvr1c or Riok1 or Gtf2f1 or Stk35 or Wnk4 or Prkcg or Map2k2 or Dyrk2 or Pkmyt1 or Eif2ak4 or Ripk3 or Prkcsh or Stk33 or Pak4 or Map3k10 or Pnck or Lats1 or Prkab2 or Raf1 or Prkaa1 or Cdk8 or Dstyk or Dclk1 or Csnk1g2 or Cdk7 or Irak2 or Camk1 or Rock2 or Ern2 or Stk26 or Taok3 or Srpk2 or Map3k7 or Amhr2 or Acvr1b or Nek3 or Rps6kc1 or Cdk9 or Prpf4 or Ripk1 or Nek1 or Map2k5 or LOC100758984 or Cdk15 or LOC100774629 or Cdkl2 or Acvrl1 or Map3k12 or Tssk4 or Pdpk1 or Mink1 or Csnk1d or Mapk4 or Hunk or Akt1 or Plk4 or Map3k6 or Prkacb or Ikbke or Dyrk3 or Map3k21 or Cdc42bpa or Plk2 or Mylk4 or Tlk2 or Cask or Taf1 or Camk2g or Pak1 or LOC100754226 or Chek1 or Taok2 or Lats2 or Csnk1g3 or Nek7 or Uhmk1 or Camk4 or Stk32b or Prkca or Lrrk1 or Tnik or Cdk19 or Cdk20 or Mapk13 or LOC100754771 or Smg1 or Dyrk1a or Braf or Pink1 or Pskh1 or LOC100757073 or LOC100757365 or Pkn3 or Taok1 or Sik3 or Nek8 or Rps6ka4 or Prkaa2 or Tssk3 or Mapkapk2 or Hipk1 or Stk36 or Tgfbr2 or Nuak2 or Prkci or Snrk or Prkcd or Cdk5 or Fastk or Wnk2 or Melk or Stk32c or Ilk or Wee1 or Mapk7 or Prkcb or Plk1 or Cdk12 or Dapk3 or Ulk4 or Map4k2 or Pbk or Mlkl or Stk32a or Bub1 or Map3k2 or Sik2 or Cdk1 or Dclk2 or Prkce or Cdc42bpg or Eif2ak3 or Mos or Map3k11 or Plk3 or Brsk2 or Atr or Rps6kb2 or Clk2 or Ulk1 or Rps6ka3 or Ern1 or Gak or Aurkb or Clk3 or Pak2 or Map3k15 or Mapk15 or Aatk or Limk2 or Camk1d or Ripk4 or LOC100770091 or Chek2 or Prkx or Irak1 or Prkd1 or Srpk3 or Cdk10 or Mapk11 or Bcr or Mapk12 or Prkar1b or Sbk1 or Stk31 or Pik3r4 or Wnk3 or Dapk1 or Nek5 or Map3k5 or Irak4 or Pim3 or Tlk1 or Stk39 or Cdc42bpb or Map3k3 or Bmpr2 or Stk19 or Csnk2b or Cdkl4 or Tssk2 or Stk38l or Tssk1b or Chuk or LOC100766643 or Wee2 or LOC100773089 or Cdk3 | -
Phosphoprotein Phosphohydrolase | h2o + phosphoprotein → phosphate + protein | cytosol | - | LOC100761879 or Phlpp2 or Ctdp1 or Ppp2r3a or Ppp2r2c or LOC100760949 or Dusp12 or Phlpp1 or Ssh1 or Ppef1 or Ppm1f or Cdkn3 or Ppm1a or Ppp2cb or Ppp3cb or Ptpmt1 or Dusp16 or Epm2a or Dusp22 or Ppm1g or Ppp6c or Ppp1r3c or Dusp1 or Dusp4 or Ppp3cc or Rpap2 or Styxl1 or Dusp9 or Ppp1r1b or Ilkap or Dusp26 or Ppp1r1a or Ppp2r1b or Ppm1b or Dusp5 or LOC100752571 or Dusp6 or Ssh2 or Dusp10 or Dusp11 or Ctdsp1 or Ctdspl or Dusp15 or Ppp4c or Ppp1r3a or Ppp2r2b or Dusp2 or Dusp23 or Dusp14 or Dusp19 or Ppm1k or Dusp7 or Ppm1m or Ublcp1 or Dusp18 or Ppm1d or Ppp1ca or Ssh3 or Ppm1e or Ctdsp2 or Ppp1r2 or Dusp8 or Dusp28 or Dusp29 or LOC100755361 or Styxl2 or Ppp1cb or Ppp3r1 or Ppp2r2a or Pgam5 | -
NADH:Ferricytochrome-B5 Oxidoreductase | NADH + 2 ferricytochrome b5 → H+ + NAD+ + 2 ferrocytochrome b5 | cytosol | - | LOC100773531 or LOC100752211 or LOC100765093 | -
Steroyl Coenzyme A, Hydrogen-Donor:Oxygen Oxidoreductase Polyunsaturated Fatty Acid Biosynthesis | 2 H+ + o2 + stearoyl-coa (n-c18:0coa) + 2 ferrocytochrome b5 → 2 h2o + octadecenoyl-coa (n-c18:1coa) + 2 ferricytochrome b5 | cytosol | - | LOC100750890 or Scd5 | -
Acetyl adenylate:CoA ligase (AMP-forming) Pyruvate metabolism EC:6.2.1.1 | CoA + acetyl adenylate → amp c10h12n5o7p + H+ + acetyl-coa | cytosol | 6.2.1.1 | Acss2 or Acss1 | -
sialate O-acetyltransferase | H+ + acetyl-coa + n-acetylneuraminate → CoA + n-acetyl-7-o-acetylneuraminate | cytosol | - | Casd1 | -
N-Acyl-O-Acetylneuraminate O-Acetylesterase | h2o + n-acetyl-7-o-acetylneuraminate → 2 H+ + acetate + n-acetylneuraminate | cytosol | - | Siae | -
Acetate:CoA ligase (AMP-forming) Pyruvate metabolism EC:6.2.1.1 | atp c10h12n5o13p3 + H+ + acetate → diphosphate + acetyl adenylate | cytosol | 6.2.1.1 | Acss2 or Acss1 | -
EC:2.3.1.26 | chsterol c + palmitoyl-coa (n-c16:0coa) → CoA + cholesterol-ester-palm | endoplasmic reticulum | - | Soat1 or Soat2 | -
EC:3.1.1.13 | h2o + cholesterol-ester-palm → H+ + chsterol c + hexadecanoate (n-c16:0) | endoplasmic reticulum | - | Lipa or Cel | -
EC:2.3.1.26 | chsterol c + trans-hexadec-2-enoyl-coa → CoA + cholesterol-ester-palmn | endoplasmic reticulum | - | Soat1 or Soat2 | -
EC:3.1.1.13 | h2o + cholesterol-ester-palmn → H+ + chsterol c + hexadecenoate (n-c16:1) | endoplasmic reticulum | - | Lipa or Cel or Soat1 or Soat2 | -
Sterol O-Acyltransferase | chsterol c + stearoyl-coa (n-c18:0coa) → CoA + cholest-5-en-3beta-yl octadecanoate | endoplasmic reticulum | - | Soat1 or Soat2 | -
Sterol Esterase | h2o + cholest-5-en-3beta-yl octadecanoate → H+ + chsterol c + octadecanoate (n-c18:0) | endoplasmic reticulum | - | Lipa or Cel | -
EC:2.3.1.26 | chsterol c + octadecenoyl-coa (n-c18:1coa) → CoA + cholesterol-ester-ol | endoplasmic reticulum | - | Soat1 or Soat2 | -
EC:3.1.1.13 | h2o + cholesterol-ester-ol → H+ + chsterol c + octadecenoate (n-c18:1) | endoplasmic reticulum | - | Soat1 or Soat2 or Lipa or Cel | -
EC:2.3.1.26 | chsterol c + linoleic coenzyme a → CoA + Cholesteryl linoleate | endoplasmic reticulum | - | Soat1 or Soat2 | -
EC:3.1.1.13 | h2o + Cholesteryl linoleate → H+ + chsterol c + Linoleic Acid | endoplasmic reticulum | - | Soat1 or Soat2 or Lipa or Cel | -
EC:2.3.1.26 | chsterol c + gamma-linolenoyl-coa → CoA + cholesterol-ester-ala | endoplasmic reticulum | - | Soat1 or Soat2 | -
EC:3.1.1.13 | h2o + cholesterol-ester-ala → H+ + chsterol c + alpha-linolenic acid, c18:3, n-3 | endoplasmic reticulum | - | Soat1 or Soat2 or Lipa or Cel | -
EC:2.3.1.26 | chsterol c + gamma-linolenoyl-coa → CoA + cholesterol-ester-gla | endoplasmic reticulum | - | Soat1 or Soat2 | -
EC:3.1.1.13 | h2o + cholesterol-ester-gla → H+ + chsterol c + gamma-linolenic acid | endoplasmic reticulum | - | Soat1 or Soat2 or Lipa or Cel | -
EC:2.3.1.26 | chsterol c + c20:4-coa → CoA + cholesteryl arachidonate, cholesterol-ester (20:4, delta 5,8,11,14) | endoplasmic reticulum | - | Soat1 or Soat2 | -
EC:3.1.1.13 | h2o + cholesteryl arachidonate, cholesterol-ester (20:4, delta 5,8,11,14) → H+ + chsterol c + arachidonic acid | endoplasmic reticulum | - | Soat1 or Soat2 or Lipa or Cel | -
EC:2.3.1.26 | chsterol c + 9-octadecenoyl-coa; cis-9-octadecenoyl-coa → CoA + cholesterol-ester-ol | endoplasmic reticulum | - | Soat1 or Soat2 | -
2-Deoxyuridine 5-Diphosphate:Oxidized-Thioredoxin 2-Oxidoreductase | h2o + dadp c10h12n5o9p2 + oxidized thioredoxin → adp c10h12n5o10p2 + reduced thioredoxin | mitochondrion | - | Rrm2b and Rrm1 and Rrm2 | -
NADPH:Oxidized-Thioredoxin Oxidoreductase | NADP+ + reduced thioredoxin → H+ + NADPH + oxidized thioredoxin | mitochondrion | - | Txnrd2 or Txnrd1 | -

Subsystem: UNASSIGNED